C4 photosynthetic carbon assimilation cycle, NAD-ME type in an organism or community that the file does not name
Subsystem of C_acetobutylicum (DriesClose/Validation-PaRMMoSaHN), a genome-scale metabolic model of an organism or community that the file does not name. It holds 10 reactions and 8 genes.

1. (S)-malate:NAD+ oxidoreductase (decarboxylating) (rxn00159_c0), EC 1.1.1.38
   NAD + L-Malate => CO2 + Pyruvate + NADH  (cytosol)
   Genes: BCPNCO_08235 or BCPNCO_08270

2. L-Alanine:2-oxoglutarate aminotransferase (rxn00191_c0), EC 2.6.1.2
   2-Oxoglutarate + L-Alanine <=> Pyruvate + L-Glutamate  (cytosol)
   Genes: BCPNCO_02110 or BCPNCO_12185

3. L-Aspartate:2-oxoglutarate aminotransferase (rxn00260_c0), EC 2.6.1.1
   2-Oxoglutarate + L-Aspartate <=> L-Glutamate + Oxaloacetate  (cytosol)
   Genes: BCPNCO_02110 or BCPNCO_05295 or BCPNCO_08855 or BCPNCO_09390 or BCPNCO_12185

4. L-Phenylalanine:2-oxoglutarate aminotransferase (rxn00493_c0), EC 2.6.1.1, 2.6.1.57, 2.6.1.27
   2-Oxoglutarate + L-Phenylalanine <=> L-Glutamate + Phenylpyruvate  (cytosol)
   Genes: BCPNCO_02110 or BCPNCO_05295 or BCPNCO_08855 or BCPNCO_09390 or BCPNCO_12185

5. L-Tyrosine:2-oxoglutarate aminotransferase (rxn00527_c0), EC 2.6.1.1
   2-Oxoglutarate + L-Tyrosine <=> L-Glutamate + p-hydroxyphenylpyruvate  (cytosol)
   Genes: BCPNCO_02110 or BCPNCO_05295 or BCPNCO_08855 or BCPNCO_09390 or BCPNCO_12185

6. L-Cysteine:2-oxoglutarate aminotransferase (rxn00647_c0), EC 2.6.1.1
   2-Oxoglutarate + L-Cysteine <=> L-Glutamate + Mercaptopyruvate  (cytosol)
   Genes: BCPNCO_02110 or BCPNCO_05295 or BCPNCO_08855 or BCPNCO_09390 or BCPNCO_12185

7. L-Cysteate:2-oxoglutarate aminotransferase (rxn01757_c0), EC 2.6.1.1
   2-Oxoglutarate + L-Cysteate <=> L-Glutamate + 3-Sulfopyruvate  (cytosol)
   Genes: BCPNCO_02110 or BCPNCO_05295 or BCPNCO_08855 or BCPNCO_09390 or BCPNCO_12185

8. 3-Sulfino-L-alanine:2-oxoglutarate aminotransferase (rxn01906_c0), EC 2.6.1.1
   2-Oxoglutarate + 3-Sulfinoalanine <=> L-Glutamate + 3-Sulfinopyruvate  (cytosol)
   Genes: BCPNCO_02110 or BCPNCO_05295 or BCPNCO_08855 or BCPNCO_09390 or BCPNCO_12185

9. L-erythro-4-Hydroxyglutamate:2-oxoglutarate aminotransferase (rxn15507_c0), EC 2.6.1.1
   2-Oxoglutarate + (2S,4R)-2-amino-4-hydroxypentanedioate <=> L-Glutamate + (2R)-2-hydroxy-4-oxopentanedioate  (cytosol)
   Genes: BCPNCO_02110 or BCPNCO_05295 or BCPNCO_08855 or BCPNCO_09390 or BCPNCO_12185

10. oxaloacetate carboxy-lyase (pyruvate-forming) (rxn00162_c0), EC 1.1.1.38
   H+ + Oxaloacetate => CO2 + Pyruvate  (cytosol)
   Genes: BCPNCO_13535 or BCPNCO_08235